# Cardiolipin Biosynthesis CL(10:0/18:1(11Z)/22:1(9Z)/22:1(11Z)) (PW005748)

Organism: Saccharomyces cerevisiae S288C
Source: YMDB

## Reactions of these enzymes among the pathway's metabolites
1. CDP-DG(16:0/16:0) + Glycerol 3-phosphate => PGP(16:0/16:0) + hydron + Cytidine monophosphate; enzyme: CDP-diacylglycerol--glycerol-3-phosphate 3-phosphatidyltransferase (PGS1)
2. PGP(16:0/16:0) + water => phosphate + PG(16:0/16:0); enzyme: Phosphatidylglycerophosphatase GEP4, mitochondrial (GEP4)
3. PG(16:0/16:0) + CDP-DG(16:0/16:0) => Cytidine monophosphate + Hydrogen Ion + CL(10:0/18:1(11Z)/22:1(9Z)/22:1(11Z)); enzyme: Cardiolipin synthase (CRD1)
4. CL(10:0/18:1(11Z)/22:1(9Z)/22:1(11Z)) => 1-MLCL(0:0/16:0/16:0/16:0); enzyme: Cld1p (N1P9W4)
5. PA(10:0/18:1(11Z)) + Hydrogen Ion + Cytidine triphosphate => Pyrophosphate + CDP-DG(10:0/18:1(11Z)); enzyme: Phosphatidate cytidylyltransferase (CDS1), Phosphatidate cytidylyltransferase, mitochondrial (TAM41)
6. CDP-DG(10:0/18:1(11Z)) + Glycerol 3-phosphate => PGP(16:0/16:0) + Hydrogen Ion + Cytidine monophosphate; enzyme: CDP-diacylglycerol--glycerol-3-phosphate 3-phosphatidyltransferase (PGS1)
7. 2-MLCL(16:0/16:0/16:0/0:0) => CL(10:0/18:1(11Z)/22:1(9Z)/22:1(11Z)); enzyme: Taz1p (N1NWI7)

## Proteins
Probable 1-acyl-sn-glycerol-3-phosphate acyltransferase (SLC1, YDL052C, P33333); Glycerol-3-phosphate O-acyltransferase 1 (GPT1, YBL011W, P32784); Glycerol-3-phosphate O-acyltransferase 2 (GPT2, YKR067W, P36148); Lysophospholipid acyltransferase (ALE1, YOR175C, Q08548); CDP-diacylglycerol--glycerol-3-phosphate 3-phosphatidyltransferase (PGS1, YCL004W, P25578); Phosphatidate cytidylyltransferase (CDS1, YBR029C, P38221); Cardiolipin synthase (CRD1, YDL142C, Q07560); Lipase 5 (TGL5, YOR081C, Q12043); Lipase 4 (TGL4, YKR089C, P36165); Phosphatidylglycerophosphatase GEP4, mitochondrial (GEP4, YHR100C, P38812); Taz1p (N1NWI7); Cld1p (N1P9W4); Mitochondrial distribution and morphology protein 35 (MDM35, YKL053C-A, O60200); Mitochondrial distribution and morphology protein 10 (MDM10, YAL010C, P18409); Maintenance of mitochondrial morphology protein 1 (MMM1, YLL006W, P41800); Mitochondrial distribution and morphology protein 34 (MDM34, YGL219C, P53083); Phosphatidate cytidylyltransferase, mitochondrial (TAM41, YGR046W, P53230); Protein UPS1, mitochondrial (UPS1, YLR193C, Q05776); Lysophosphatidic acid:oleoyl-CoA acyltransferase 1 (LOA1, YPR139C, Q06508); Mitochondrial distribution and morphology protein 12 (MDM12, YOL009C, Q92328)

## Metabolites
Coenzyme A; Glycerol 3-phosphate; Pyrophosphate; LPA(16:0/0:0); Cytidine triphosphate; Palmityl-CoA; Dihydroxyacetone phosphate; Cytidine monophosphate; NADPH; NADP; hexadec-2-enoyl-CoA; palmitoyl-CoA; hydron; water; phosphate; PA(16:0/16:1(9Z)); CL(10:0/18:1(11Z)/22:1(9Z)/22:1(11Z)); 1-MLCL(0:0/16:0/16:0/16:0); 2-MLCL(16:0/16:0/16:0/0:0); CDP-DG(10:0/18:1(11Z)); CDP-DG(16:0/16:0); PA(10:0/18:1(11Z)); PGP(16:0/16:0); PG(16:0/16:0); Glycerone phosphate